Tyrosine metabolism in Nitrosomonas sp. (strain Is79A3)
Subsystem of Path2Models BMID000000140629, a genome-scale metabolic model of Nitrosomonas sp. (strain Is79A3). It holds 7 reactions and 6 genes.
The model assigns no subsystems; reactions are grouped by the KEGG pathway of their KEGG reaction, so a group may be only a fragment of its pathway. Arrows are two-way because the pipeline did not curate directions.

reaction | equation | compartment | EC | gene rule | PMID
Succinate-semialdehyde:NADP+ oxidoreductase | 2 H(+) + succinate(2-) + NADPH ⇌ 4-oxobutanoate + H2O + NADP(+) | intracellular | 1.2.1.16, 1.2.1.79 | Nit79A3_1735 | -
Succinate-semialdehyde:NAD+ oxidoreductase | 2 H(+) + NADH(2-) + succinate(2-) ⇌ 4-oxobutanoate + H2O + NAD(+) | intracellular | 1.2.1.16, 1.2.1.24 | Nit79A3_1735 | -
3,4-dihydroxyphenylethyleneglycol:NAD+ oxidoreductase | 3,4-dihydroxyphenylethyleneglycol + NAD(+) ⇌ H(+) + NADH(2-) + 3,4-dihydroxymandelaldehyde | intracellular | 1.1.1.1 | Nit79A3_1714 or MetaCyc_GH7H_1832_MONOMER | -
4-Hydroxyphenylethanol:NAD+ oxidoreductase | H(+) + NADH(2-) + (4-hydroxyphenyl)acetaldehyde ⇌ 2-(4-hydroxyphenyl)ethanol + NAD(+) | intracellular | 1.1.1.1, 1.1.1.90 | MetaCyc_GH7H_1832_MONOMER | -
L-tyrosine:2-oxoglutarate aminotransferase | 2-oxoglutarate + L-tyrosine zwitterion ⇌ 3-(4-hydroxyphenyl)pyruvate + L-glutamate | intracellular | 2.6.1.1, 2.6.1.5, 2.6.1.57, 2.6.1.9 | Nit79A3_1994 or Nit79A3_1048 or Nit79A3_2835 | -
L-Tyrosine:oxygen oxidoreductase (deaminating) | H(+) + H2O + dioxygen + L-tyrosine zwitterion ⇌ H(+) + NH4(+) + 3-(4-hydroxyphenyl)pyruvate + hydrogen peroxide | intracellular | 1.4.3.2 | Nit79A3_1048 or Nit79A3_1994 or Nit79A3_2835 | -
L-tyrosine:pyruvate aminotransferase | pyruvate + L-tyrosine zwitterion ⇌ 3-(4-hydroxyphenyl)pyruvate + L-alanine zwitterion | intracellular | 2.6.1.58 | Nit79A3_1048 or Nit79A3_1994 or Nit79A3_2835 | -